# Cardiolipin Biosynthesis CL(18:4(6Z,9Z,12Z,15Z)/18:1(9Z)/20:4(5Z,8Z,11Z,14Z)/22:5(7Z,10Z,13Z,16Z,19Z)) (SMP0297861)

Organism: Mus musculus
Category: Metabolite Pathway / Metabolic

## Summary
Cardiolipin (CL) is an important component of the inner mitochondrial membrane where it constitutes about 20% of the total lipid composition. It is essential for the optimal function of numerous enzymes that are involved in mitochondrial energy metabolism (Wikipedia). Cardiolipin biosynthesis occurs mainly in the mitochondria, but there also exists an alternative synthesis route for CDP-diacylglycerol that takes place in the endoplasmic reticulum. This second route may supplement this pathway. All membrane-localized enzymes are coloured dark green in the image. First, dihydroxyacetone phosphate (or glycerone phosphate) from glycolysis is used by the cytosolic enzyme glycerol-3-phosphate dehydrogenase [NAD(+)] to synthesize sn-glycerol 3-phosphate. Second, the mitochondrial outer membrane enzyme glycerol-3-phosphate acyltransferase esterifies an acyl-group to the sn-1 position of sn-glycerol 3-phosphate to form 1-acyl-sn-glycerol 3-phosphate (lysophosphatidic acid or LPA). Third, the enzyme 1-acyl-sn-glycerol-3-phosphate acyltransferase converts LPA into phosphatidic acid (PA or 1,2-diacyl-sn-glycerol 3-phosphate) by esterifying an acyl-group to the sn-2 position of the glycerol backbone. PA is then transferred to the inner mitochondrial membrane to continue cardiolipin synthesis. Fourth, magnesium-dependent phosphatidate cytidylyltransferase catalyzes the conversion of PA into CDP-diacylglycerol. Fifth, CDP-diacylglycerol--glycerol-3-phosphate 3-phosphatidyltransferase synthesizes phosphatidylglycerophosphate (PGP). Sixth, phosphatidylglycerophosphatase and protein-tyrosine phosphatase dephosphorylates PGP to form phosphatidylglycerol (PG). Last, cardiolipin synthase catalyzes the synthesis of cardiolipin by transferring a phosphatidyl group from a second CDP-diacylglycerol to PG. It requires a divalent metal cation cofactor.

## Reactions among these elements
1. Dihydroxyacetone phosphate + NADH => Glycerol 3-phosphate + NAD; catalyst: Glycerol-3-phosphate dehydrogenase [NAD(+)], cytoplasmic (Gpd1)
2. Stearidonoyl-CoA + Glycerol 3-phosphate => Coenzyme A + LysoPA(18:4(6Z,9Z,12Z,15Z)/0:0); catalyst: Glycerol-3-phosphate acyltransferase (Gpam)

## Proteins
Glycerol-3-phosphate dehydrogenase [NAD(+)], cytoplasmic (Gpd1, P13707); Glycerol-3-phosphate dehydrogenase [NAD(+)], cytoplasmic (Gpd1, Q5DTS5); 1-Acyl-sn-glycerol-3-phosphate acyltransferase epsilon (Agpat5, Q9D1E8); 1-acyl-sn-glycerol-3-phosphate acyltransferase epsilon (Agpat5, Q8CGN6); Phosphatidate cytidylyltransferase 2 (Cds2, Q99L43); Phosphatidate cytidylyltransferase 2 (Cds2, Q6NSU1); CDP-diacylglycerol--glycerol-3-phosphate 3-phosphatidyltransferase, mitochondrial (Pgs1, Q8BHF7); CDP-diacylglycerol--glycerol-3-phosphate 3-phosphatidyltransferase, mitochondrial (Pgs1, Q8R4R7); Phosphatidylglycerophosphatase and protein-tyrosine phosphatase 1 (Ptpmt1, Q66GT5); Phosphatidylglycerophosphatase and protein-tyrosine phosphatase 1 (Ptpmt1, Q9D622); Glycerol-3-phosphate acyltransferase; Cardiolipin synthase

## Genes in the diagram
Gpam, Crls1

## Metabolites
CDP-DG(20:4(5Z,8Z,11Z,14Z)/22:5(7Z,10Z,13Z,16Z,19Z)); Coenzyme A; Cytidine monophosphate; Cytidine triphosphate; Dihydroxyacetone phosphate; Glycerol 3-phosphate; Hydrogen Ion; LysoPA(18:4(6Z,9Z,12Z,15Z)/0:0); NAD; NADH; Oleoyl-CoA; PA(18:4(6Z,9Z,12Z,15Z)/18:1(9Z)); PG(16:0/16:0); Phosphate; Pyrophosphate; Stearidonoyl-CoA; Water

## References
PMID 3027100, PMID 3755721, PMID 3015943, PMID 1721057, PMID 16682971, PMID 16141072